L-valine degradation I in an organism or community that the file does not name
Subsystem of akk_GCF_018847015.1 (Zhangjyfree/fast-mic-manuscript), a genome-scale metabolic model of an organism or community that the file does not name. It holds 6 reactions and 1 gene.

1. L-Leucine:2-oxoglutarate aminotransferase (rxn00806_c0), EC 2.6.1.42
   2-Oxoglutarate + L-Leucine <-> L-Glutamate + 4MOP  (cytosol)

2. L-Valine:2-oxoglutarate aminotransferase (rxn00903_c0), EC 2.6.1.42
   2-Oxoglutarate + L-Valine <-> L-Glutamate + 3-Methyl-2-oxobutanoate  (cytosol)

3. L-Isoleucine:2-oxoglutarate aminotransferase (rxn01575_c0), EC 2.6.1.42
   2-Oxoglutarate + L-Isoleucine <-> L-Glutamate + 3MOP  (cytosol)

4. (S)-3-methyl-2-oxopentanoate:NAD+ 2-oxidoreductase (CoA-methylbutanoylating) (rxn02269_c0), EC 1.2.1.25
   NAD + CoA + 3MOP -> CO2 + NADH + 2-Methylbutyryl-CoA  (cytosol)
   Genes: NZ_CP072018_1_894

5. 3-methyl-2-oxobutanoate:NAD+ oxidoreductase (CoA-mehtylpropanoylating) (rxn00899_c0), EC 1.2.1.25
   NAD + CoA + 3-Methyl-2-oxobutanoate -> CO2 + NADH + Isobutyryl-CoA  (cytosol)
   Genes: NZ_CP072018_1_894

6. 4-methyl-2-oxopentanoate:NAD+ oxidoreductase (CoA-mehtylpropanoylating) (rxn01207_c0), EC 1.2.1.25
   NAD + CoA + 4MOP -> CO2 + NADH + Isovaleryl-CoA  (cytosol)
   Genes: NZ_CP072018_1_894